Terpenoid backbone biosynthesis in Enterococcus faecium E1630
Subsystem of AGORA2 Enterococcus faecium E1630, a genome-scale metabolic model of Enterococcus faecium E1630, version 2.01. It holds 12 reactions and 6 genes.

reaction | equation | compartment | EC | gene rule | PMID
1-deoxy-D-xylulose 5-phosphate synthase | Glyceraldehyde 3-phosphate + H+ + Pyruvate => CO2 + 1-deoxy-D-xylulose 5-phosphate | cytosol | 4.1.3.37 | 1138909.3.868.peg or 1138909.3.869.peg | -
1-deoxy-D-xylulose reductoisomerase | 1-deoxy-D-xylulose 5-phosphate + H+ + NADPH => 2-C-methyl-D-erythritol 4-phosphate + NADP+ | cytosol | 1.1.1.267 | - | -
2-C-methyl-D-erythritol 4-phosphate cytidylyltransferase | 2-C-methyl-D-erythritol 4-phosphate + CTP + H+ => 4-(cytidine 5-diphospho)-2-C-methyl-D-erythritol + Diphosphate | cytosol | 2.7.7.60 | OIU_RS16115 | -
4-(cytidine 5-diphospho)-2-C-methyl-D-erythritol kinase | 4-(cytidine 5-diphospho)-2-C-methyl-D-erythritol + ATP => 2-phospho-4-(cytidine 5-diphospho)-2-C-methyl-D-erythritol + ADP + H+ | cytosol | 2.7.1.148 | OIU_RS17110 | -
2-C-methyl-D-erythritol 2,4-cyclodiphosphate synthase | 2-phospho-4-(cytidine 5-diphospho)-2-C-methyl-D-erythritol => 2-C-methyl-D-erythritol 2,4-cyclodiphosphate + CMP | cytosol | 4.6.1.12 | - | -
2C-methyl-D-erythritol 2,4 cyclodiphosphate dehydratase | 2-C-methyl-D-erythritol 2,4-cyclodiphosphate + NADH => 1-hydroxy-2-methyl-2-(E)-butenyl 4-diphosphate + H2O + NAD+ | cytosol | 1.17.7.1 | - | -
1-hydroxy-2-methyl-2-(E)-butenyl 4-diphosphate reductase (dmpp) | 1-hydroxy-2-methyl-2-(E)-butenyl 4-diphosphate + H+ + NADH => Dimethylallyl diphosphate + H2O + NAD+ | cytosol | 1.17.1.2 | - | -
geranylgeranyltranstransferase | 2-trans,6-trans,10-trans-geranylgeranyl diphosphate(3-) + Isopentenyl diphosphate => all-trans-Pentaprenyl diphosphate + Diphosphate | cytosol | 2.5.1.81 | OIU_RS16655 or OIU_RS16650 | -
trans-pentaprenyltranstransferase | Isopentenyl diphosphate + all-trans-Pentaprenyl diphosphate => all-trans-Hexaprenyl diphosphate + Diphosphate | cytosol | 2.5.1.90 | OIU_RS16655 or OIU_RS16650 | -
trans-hexaprenyltranstransferase | all-trans-Hexaprenyl diphosphate + Isopentenyl diphosphate => all-trans-Heptaprenyl diphosphate + Diphosphate | cytosol | 2.5.1.30 | OIU_RS16655 and OIU_RS16650 | -
all-trans-Heptaprenyltransferase | all-trans-Heptaprenyl diphosphate + Isopentenyl diphosphate => all-trans-Octaprenyl diphosphate + Diphosphate | cytosol | 2.5.1.90 | - | -
prenyl transferase | Farnesyl diphosphate + 4 Isopentenyl diphosphate => all-trans-Heptaprenyl diphosphate + 4 Diphosphate | cytosol | 2.5.1.30 | - | -